Histidine metabolism in Eisenbergiella nov ERR2221109
Subsystem of AGORA2 Eisenbergiella nov ERR2221109, a genome-scale metabolic model of Eisenbergiella nov ERR2221109, version 2.01. It holds 11 reactions and 11 genes.

reaction | equation | compartment | EC | gene rule | PMID
ATP phosphoribosyltransferase | ATP + 5-Phospho-alpha-D-ribose 1-diphosphate => Diphosphate + 1-(5-Phosphoribosyl)-ATP | cytosol | 2.4.2.17 | ERR2221109.contigs.RAST.CDS.1040 or (unknown gene and ERR2221109.contigs.RAST.CDS.1039) | -
phosphoribosyl-ATP pyrophosphatase | Water + 1-(5-Phosphoribosyl)-ATP => proton + Diphosphate + 1-(5-Phosphoribosyl)-AMP | cytosol | 3.6.1.31 | ERR2221109.contigs.RAST.CDS.1043 and ERR2221109.contigs.RAST.CDS.1043 | -
phosphoribosyl-AMP cyclohydrolase | Water + 1-(5-Phosphoribosyl)-AMP => 1-(5-Phosphoribosyl)-5-[(5-phosphoribosylamino)methylideneamino]imidazole-4-carboxamide | cytosol | 3.5.4.19 | ERR2221109.contigs.RAST.CDS.1043 and ERR2221109.contigs.RAST.CDS.1043 | -
1-(5-phosphoribosyl)-5-[(5-phosphoribosylamino)methylideneamino)imidazole-4-carboxamide isomerase | 1-(5-Phosphoribosyl)-5-[(5-phosphoribosylamino)methylideneamino]imidazole-4-carboxamide <=> 5-[(5-phospho-1-deoxyribulos-1-ylamino)methylideneamino]-1-(5-phosphoribosyl)imidazole-4-carboxamide | cytosol | 5.3.1.16 | ERR2221109.contigs.RAST.CDS.2242 or ERR2221109.contigs.RAST.CDS.1043 | -
Imidazole-glycerol-3-phosphate synthase | L-glutamine + 5-[(5-phospho-1-deoxyribulos-1-ylamino)methylideneamino]-1-(5-phosphoribosyl)imidazole-4-carboxamide => 5-Amino-1-(5-Phospho-D-ribosyl)imidazole-4-carboxamide + D-erythro-1-(Imidazol-4-yl)glycerol 3-phosphate + L-glutamate + proton | cytosol | 2.4.2.- | ERR2221109.contigs.RAST.CDS.1165 and ERR2221109.contigs.RAST.CDS.1166 | -
imidazoleglycerol-phosphate dehydratase | D-erythro-1-(Imidazol-4-yl)glycerol 3-phosphate => Water + 3-(Imidazol-4-yl)-2-oxopropyl phosphate | cytosol | 4.2.1.19 | ERR2221109.contigs.RAST.CDS.1042 | -
Histidinol-phosphate aminotransferase (EC 2.6.1.9) | 2-Oxoglutarate + L-Histidinol phosphate <=> L-glutamate + 3-(Imidazol-4-yl)-2-oxopropyl phosphate | cytosol | 2.6.1.9 | unknown gene and ERR2221109.contigs.RAST.CDS.1990 | -
histidinol-phosphatase | Water + L-Histidinol phosphate => L-Histidinol + hydrogenphosphate | cytosol | 3.1.3.15 | ERR2221109.contigs.RAST.CDS.6659 | -
L-histidinol:NAD+ oxidoreductase | L-Histidinol + Nicotinamide adenine dinucleotide <=> proton + L-Histidinal + Nicotinamide adenine dinucleotide - reduced | cytosol | - | ERR2221109.contigs.RAST.CDS.1041 | -
L-histidinal:NAD+ oxidoreductase | Water + L-Histidinal + Nicotinamide adenine dinucleotide => 2 proton + L-histidine + Nicotinamide adenine dinucleotide - reduced | cytosol | - | ERR2221109.contigs.RAST.CDS.1041 | -
Imidazole Acetaldeyde Dehydrogenase | Water + imidazole-4-acetaldehyde + Nicotinamide adenine dinucleotide => 2 proton + imidazol-4-ylacetate + Nicotinamide adenine dinucleotide - reduced | cytosol | 1.2.1.3 | ERR2221109.contigs.RAST.CDS.2035 | -